Butanoate metabolism in Homo sapiens
Subsystem of ecModel_batch (SysBioChalmers/EnzymeConstrained_humanModels), a genome-scale metabolic model of Homo sapiens. It holds 22 reactions and 14 genes.

1. (No1)
   acetoacetate [cytosol] + ATP [cytosol] + CoA [cytosol] + 6.3371e-05 prot_Q86V21 [extracellular] → acetoacetyl-CoA [cytosol] + AMP [cytosol] + PPi [cytosol]
   Genes: AACS

2. (No1)
   acetoacetyl-CoA [cytosol] + CoA [cytosol] + 9.4162e-06 prot_Q9BWD1 [extracellular] → 2 acetyl-CoA [cytosol]
   Genes: ACAT2

3. (reversible) (No1)
   2 acetyl-CoA [cytosol] + 3.0864e-07 prot_Q9BWD1 [extracellular] → acetoacetyl-CoA [cytosol] + CoA [cytosol]
   Genes: ACAT2

4. (arm)
   butyryl-CoA + FAD → pmet_HMR_3163  (mitochondria)
   Genes: ACAD10 or ACADM or ACADS or ACAD8 or ACAD9 or ACADSB or ACAD11

5. (No1)
   2.8637e-08 prot_Q6JQN1 [extracellular] + pmet_HMR_3163 [mitochondria] → crotonyl-CoA [mitochondria] + FADH2 [mitochondria]
   Genes: ACAD10

6. (reversible), EC 4.2.1.55
   crotonyl-CoA + H2O → (R)-3-hydroxybutanoyl-CoA  (mitochondria)
   Genes: ECHDC2

7. HMR_7709, EC 4.2.1.55
   (R)-3-hydroxybutanoyl-CoA → crotonyl-CoA + H2O  (mitochondria)
   Genes: ECHDC2

8. (No2)
   1.4468e-05 prot_P11310 [extracellular] + pmet_HMR_3163 [mitochondria] → crotonyl-CoA [mitochondria] + FADH2 [mitochondria]
   Genes: ACADM

9. (No3)
   1.3355e-05 prot_P16219 [extracellular] + pmet_HMR_3163 [mitochondria] → crotonyl-CoA [mitochondria] + FADH2 [mitochondria]
   Genes: ACADS

10. (No4)
   2.8637e-08 prot_Q9UKU7 [extracellular] + pmet_HMR_3163 [mitochondria] → crotonyl-CoA [mitochondria] + FADH2 [mitochondria]
   Genes: ACAD8

11. (No5)
   2.8637e-08 prot_Q9H845 [extracellular] + pmet_HMR_3163 [mitochondria] → crotonyl-CoA [mitochondria] + FADH2 [mitochondria]
   Genes: ACAD9

12. (No6)
   1.3355e-05 prot_P45954 [extracellular] + pmet_HMR_3163 [mitochondria] → crotonyl-CoA [mitochondria] + FADH2 [mitochondria]
   Genes: ACADSB

13. (No7)
   2.8637e-08 prot_Q709F0 [extracellular] + pmet_HMR_3163 [mitochondria] → crotonyl-CoA [mitochondria] + FADH2 [mitochondria]
   Genes: ACAD11

14. (No1)
   acetoacetyl-CoA [peroxisome] + acetyl-CoA [peroxisome] + H2O [peroxisome] + 0.0066613 prot_Q01581 [extracellular] → CoA [peroxisome] + H+ [peroxisome] + HMG-CoA [peroxisome]
   Genes: HMGCS1

15. (No1)
   (R)-3-hydroxybutanoate [mitochondria] + NAD+ [mitochondria] + 2.01e-07 prot_Q9BUT1 [extracellular] → acetoacetate [mitochondria] + H+ [mitochondria] + NADH [mitochondria]
   Genes: BDH2

16. (reversible) (No1)
   acetoacetate [mitochondria] + H+ [mitochondria] + NADH [mitochondria] + 3.7538e-07 prot_Q9BUT1 [extracellular] → (R)-3-hydroxybutanoate [mitochondria] + NAD+ [mitochondria]
   Genes: BDH2

17. (arm)
   2-hydroxybutyrate + NAD+ → pmet_HMR_5351  (cytosol)
   Genes: LDHB or UEVLD

18. (No1)
   4.6296e-06 prot_P07195 [extracellular] + pmet_HMR_5351 [cytosol] → 2-oxobutyrate [cytosol] + H+ [cytosol] + NADH [cytosol]
   Genes: LDHB

19. (reversible) (arm)
   2-oxobutyrate + H+ + NADH → pmet_HMR_5351_REV  (cytosol)
   Genes: LDHB or UEVLD

20. (reversible) (No1)
   1.0415e-06 prot_P07195 [extracellular] + pmet_HMR_5351_REV [cytosol] → 2-hydroxybutyrate [cytosol] + NAD+ [cytosol]
   Genes: LDHB

21. (reversible) (No2)
   1.0415e-06 prot_Q8IX04 [extracellular] + pmet_HMR_5351_REV [cytosol] → 2-hydroxybutyrate [cytosol] + NAD+ [cytosol]
   Genes: UEVLD

22. (No2)
   4.6296e-06 prot_Q8IX04 [extracellular] + pmet_HMR_5351 [cytosol] → 2-oxobutyrate [cytosol] + H+ [cytosol] + NADH [cytosol]
   Genes: UEVLD